Translation in Lactococcus cremoris subsp. cremoris MG1363 (part 24 of 52)
Subsystem of pcLactis_Model (pcLactis), a genome-scale metabolic model of Lactococcus cremoris subsp. cremoris MG1363. It holds 2300 reactions and 6 genes.

reaction | equation | compartment | EC | gene rule | PMID
R_translation_elongation_TU1G1R_2332_llmg_1917 | 2 A_charged_in_tRNA_Ala_GCA_elongated + 3 A_charged_in_tRNA_Ala_GCC_elongated + 6 A_charged_in_tRNA_Ala_GCU_elongated + D_charged_in_tRNA_Asp_GAC_elongated + 8 D_charged_in_tRNA_Asp_GAU_elongated + 18 E_charged_in_tRNA_Glu_GAA_elongated + 3 E_charged_in_tRNA_Glu_GAG_elongated + 2 F_charged_in_tRNA_Phe_UUC_elongated + 8 F_charged_in_tRNA_Phe_UUU_elongated + 3 G_charged_in_tRNA_Gly_GGA_elongated + 3 G_charged_in_tRNA_Gly_GGC_elongated + 2 G_charged_in_tRNA_Gly_GGG_elongated + 7 G_charged_in_tRNA_Gly_GGU_elongated + 2 H_charged_in_tRNA_His_CAC_elongated + 3 H_charged_in_tRNA_His_CAU_elongated + 3 I_charged_in_tRNA_Ile_AUC_elongated + 13 I_charged_in_tRNA_Ile_AUU_elongated + 10 K_charged_in_tRNA_Lys_AAA_elongated + 4 K_charged_in_tRNA_Lys_AAG_elongated + 2 L_charged_in_tRNA_Leu_CUA_elongated + L_charged_in_tRNA_Leu_CUG_elongated + 4 L_charged_in_tRNA_Leu_CUU_elongated + 6 L_charged_in_tRNA_Leu_UUA_elongated + 7 L_charged_in_tRNA_Leu_UUG_elongated + 4 charged_in_tRNA_Met_AUG_elongated + 4 N_charged_in_tRNA_Asn_AAC_elongated + 8 N_charged_in_tRNA_Asn_AAU_elongated + 2 P_charged_in_tRNA_Pro_CCA_elongated + 2 P_charged_in_tRNA_Pro_CCC_elongated + 8 P_charged_in_tRNA_Pro_CCU_elongated + 6 Q_charged_in_tRNA_Gln_CAA_elongated + Q_charged_in_tRNA_Gln_CAG_elongated + R_charged_in_tRNA_Arg_CGA_elongated + 2 R_charged_in_tRNA_Arg_CGG_elongated + 5 R_charged_in_tRNA_Arg_CGU_elongated + S_charged_in_tRNA_Ser_AGU_elongated + 3 S_charged_in_tRNA_Ser_UCA_elongated + 3 S_charged_in_tRNA_Ser_UCC_elongated + S_charged_in_tRNA_Ser_UCG_elongated + 11 S_charged_in_tRNA_Ser_UCU_elongated + 5 T_charged_in_tRNA_Thr_ACA_elongated + T_charged_in_tRNA_Thr_ACC_elongated + T_charged_in_tRNA_Thr_ACG_elongated + 9 T_charged_in_tRNA_Thr_ACU_elongated + 4 V_charged_in_tRNA_Val_GUA_elongated + 5 V_charged_in_tRNA_Val_GUC_elongated + 6 V_charged_in_tRNA_Val_GUG_elongated + 7 V_charged_in_tRNA_Val_GUU_elongated + 2 W_charged_in_tRNA_Trp_UGG_elongated + 3 Y_charged_in_tRNA_Tyr_UAU_elongated + TU1G1R_2332_llmg_1917_initiated => 226 H2O + TU1G1R_2332_llmg_1917_elongated | cytosol | - | ribosome_70S_c | -
R_translation_termination_TU1G1R_2332_llmg_1917 | H2O + GTP C10H12N5O14P3 + TU1G1R_2332_llmg_1917_elongated => H+ + Phosphate + GDP C10H12N5O11P2 + llmg_1917_nascent | cytosol | - | RFRrf_UAA_UAG_Enzyme_c | -
R_translation_elongation_TU1G1R_2340_llmg_1923 | 5 A_charged_in_tRNA_Ala_GCA_elongated + A_charged_in_tRNA_Ala_GCC_elongated + A_charged_in_tRNA_Ala_GCG_elongated + 8 A_charged_in_tRNA_Ala_GCU_elongated + 5 D_charged_in_tRNA_Asp_GAC_elongated + 8 D_charged_in_tRNA_Asp_GAU_elongated + 10 E_charged_in_tRNA_Glu_GAA_elongated + 3 E_charged_in_tRNA_Glu_GAG_elongated + F_charged_in_tRNA_Phe_UUC_elongated + 10 F_charged_in_tRNA_Phe_UUU_elongated + 6 G_charged_in_tRNA_Gly_GGA_elongated + G_charged_in_tRNA_Gly_GGC_elongated + 3 G_charged_in_tRNA_Gly_GGG_elongated + 6 G_charged_in_tRNA_Gly_GGU_elongated + H_charged_in_tRNA_His_CAC_elongated + 5 H_charged_in_tRNA_His_CAU_elongated + 2 I_charged_in_tRNA_Ile_AUC_elongated + 5 I_charged_in_tRNA_Ile_AUU_elongated + 6 K_charged_in_tRNA_Lys_AAA_elongated + 6 K_charged_in_tRNA_Lys_AAG_elongated + 2 L_charged_in_tRNA_Leu_CUA_elongated + L_charged_in_tRNA_Leu_CUG_elongated + L_charged_in_tRNA_Leu_CUU_elongated + 10 L_charged_in_tRNA_Leu_UUA_elongated + 10 L_charged_in_tRNA_Leu_UUG_elongated + 3 charged_in_tRNA_Met_AUG_elongated + 8 N_charged_in_tRNA_Asn_AAU_elongated + 2 P_charged_in_tRNA_Pro_CCA_elongated + P_charged_in_tRNA_Pro_CCG_elongated + 3 P_charged_in_tRNA_Pro_CCU_elongated + 3 Q_charged_in_tRNA_Gln_CAA_elongated + 3 Q_charged_in_tRNA_Gln_CAG_elongated + 3 R_charged_in_tRNA_Arg_AGA_elongated + 2 R_charged_in_tRNA_Arg_CGA_elongated + 3 R_charged_in_tRNA_Arg_CGC_elongated + R_charged_in_tRNA_Arg_CGG_elongated + 3 R_charged_in_tRNA_Arg_CGU_elongated + S_charged_in_tRNA_Ser_AGC_elongated + 3 S_charged_in_tRNA_Ser_AGU_elongated + 6 S_charged_in_tRNA_Ser_UCA_elongated + 7 S_charged_in_tRNA_Ser_UCU_elongated + 4 T_charged_in_tRNA_Thr_ACA_elongated + T_charged_in_tRNA_Thr_ACC_elongated + 2 T_charged_in_tRNA_Thr_ACG_elongated + 2 T_charged_in_tRNA_Thr_ACU_elongated + 3 V_charged_in_tRNA_Val_GUA_elongated + 8 V_charged_in_tRNA_Val_GUU_elongated + 4 W_charged_in_tRNA_Trp_UGG_elongated + Y_charged_in_tRNA_Tyr_UAC_elongated + 2 Y_charged_in_tRNA_Tyr_UAU_elongated + TU1G1R_2340_llmg_1923_initiated => 196 H2O + TU1G1R_2340_llmg_1923_elongated | cytosol | - | ribosome_70S_c | -
R_translation_termination_TU1G1R_2340_llmg_1923 | H2O + GTP C10H12N5O14P3 + TU1G1R_2340_llmg_1923_elongated => H+ + Phosphate + GDP C10H12N5O11P2 + llmg_1923_nascent | cytosol | - | RFRrf_UGA_Enzyme_c | -
R_translation_elongation_TU1G1R_2340_llmg_1925 | 5 A_charged_in_tRNA_Ala_GCA_elongated + A_charged_in_tRNA_Ala_GCC_elongated + 2 A_charged_in_tRNA_Ala_GCG_elongated + 6 A_charged_in_tRNA_Ala_GCU_elongated + 2 D_charged_in_tRNA_Asp_GAC_elongated + 11 D_charged_in_tRNA_Asp_GAU_elongated + 12 E_charged_in_tRNA_Glu_GAA_elongated + 7 E_charged_in_tRNA_Glu_GAG_elongated + 10 F_charged_in_tRNA_Phe_UUU_elongated + 5 G_charged_in_tRNA_Gly_GGA_elongated + 2 G_charged_in_tRNA_Gly_GGU_elongated + 2 I_charged_in_tRNA_Ile_AUA_elongated + 3 I_charged_in_tRNA_Ile_AUC_elongated + 12 I_charged_in_tRNA_Ile_AUU_elongated + 8 K_charged_in_tRNA_Lys_AAA_elongated + 4 K_charged_in_tRNA_Lys_AAG_elongated + 4 L_charged_in_tRNA_Leu_CUU_elongated + 9 L_charged_in_tRNA_Leu_UUA_elongated + 3 L_charged_in_tRNA_Leu_UUG_elongated + 4 charged_in_tRNA_Met_AUG_elongated + 5 N_charged_in_tRNA_Asn_AAU_elongated + 3 P_charged_in_tRNA_Pro_CCA_elongated + P_charged_in_tRNA_Pro_CCU_elongated + 3 Q_charged_in_tRNA_Gln_CAA_elongated + 3 Q_charged_in_tRNA_Gln_CAG_elongated + 3 R_charged_in_tRNA_Arg_AGA_elongated + 3 R_charged_in_tRNA_Arg_CGA_elongated + R_charged_in_tRNA_Arg_CGU_elongated + 2 S_charged_in_tRNA_Ser_AGU_elongated + 3 S_charged_in_tRNA_Ser_UCA_elongated + S_charged_in_tRNA_Ser_UCC_elongated + T_charged_in_tRNA_Thr_ACA_elongated + T_charged_in_tRNA_Thr_ACC_elongated + T_charged_in_tRNA_Thr_ACG_elongated + 5 T_charged_in_tRNA_Thr_ACU_elongated + V_charged_in_tRNA_Val_GUA_elongated + 2 V_charged_in_tRNA_Val_GUG_elongated + 6 V_charged_in_tRNA_Val_GUU_elongated + 3 W_charged_in_tRNA_Trp_UGG_elongated + Y_charged_in_tRNA_Tyr_UAU_elongated + TU1G1R_2340_llmg_1925_initiated => 161 H2O + TU1G1R_2340_llmg_1925_elongated | cytosol | - | ribosome_70S_c | -
R_translation_termination_TU1G1R_2340_llmg_1925 | H2O + GTP C10H12N5O14P3 + TU1G1R_2340_llmg_1925_elongated => H+ + Phosphate + GDP C10H12N5O11P2 + llmg_1925_nascent | cytosol | - | RFRrf_UAA_UAG_Enzyme_c | -
R_translation_elongation_TU1G1R_2340_llmg_1926 | 14 A_charged_in_tRNA_Ala_GCA_elongated + 6 A_charged_in_tRNA_Ala_GCC_elongated + 5 A_charged_in_tRNA_Ala_GCG_elongated + 15 A_charged_in_tRNA_Ala_GCU_elongated + 4 D_charged_in_tRNA_Asp_GAC_elongated + 20 D_charged_in_tRNA_Asp_GAU_elongated + 26 E_charged_in_tRNA_Glu_GAA_elongated + 9 E_charged_in_tRNA_Glu_GAG_elongated + F_charged_in_tRNA_Phe_UUC_elongated + 8 F_charged_in_tRNA_Phe_UUU_elongated + 16 G_charged_in_tRNA_Gly_GGA_elongated + 6 G_charged_in_tRNA_Gly_GGC_elongated + 9 G_charged_in_tRNA_Gly_GGG_elongated + 11 G_charged_in_tRNA_Gly_GGU_elongated + H_charged_in_tRNA_His_CAC_elongated + 6 H_charged_in_tRNA_His_CAU_elongated + 3 I_charged_in_tRNA_Ile_AUA_elongated + 5 I_charged_in_tRNA_Ile_AUC_elongated + 33 I_charged_in_tRNA_Ile_AUU_elongated + 24 K_charged_in_tRNA_Lys_AAA_elongated + 6 K_charged_in_tRNA_Lys_AAG_elongated + L_charged_in_tRNA_Leu_CUA_elongated + L_charged_in_tRNA_Leu_CUC_elongated + 2 L_charged_in_tRNA_Leu_CUG_elongated + 15 L_charged_in_tRNA_Leu_CUU_elongated + 20 L_charged_in_tRNA_Leu_UUA_elongated + 9 L_charged_in_tRNA_Leu_UUG_elongated + 12 charged_in_tRNA_Met_AUG_elongated + 11 N_charged_in_tRNA_Asn_AAU_elongated + 8 P_charged_in_tRNA_Pro_CCA_elongated + 3 P_charged_in_tRNA_Pro_CCG_elongated + 3 P_charged_in_tRNA_Pro_CCU_elongated + 14 Q_charged_in_tRNA_Gln_CAA_elongated + 3 Q_charged_in_tRNA_Gln_CAG_elongated + 4 R_charged_in_tRNA_Arg_AGA_elongated + 3 R_charged_in_tRNA_Arg_CGA_elongated + 3 R_charged_in_tRNA_Arg_CGC_elongated + R_charged_in_tRNA_Arg_CGG_elongated + 3 R_charged_in_tRNA_Arg_CGU_elongated + 2 S_charged_in_tRNA_Ser_AGC_elongated + 6 S_charged_in_tRNA_Ser_AGU_elongated + 10 S_charged_in_tRNA_Ser_UCA_elongated + S_charged_in_tRNA_Ser_UCC_elongated + 4 S_charged_in_tRNA_Ser_UCG_elongated + 3 S_charged_in_tRNA_Ser_UCU_elongated + 11 T_charged_in_tRNA_Thr_ACA_elongated + 4 T_charged_in_tRNA_Thr_ACC_elongated + 2 T_charged_in_tRNA_Thr_ACG_elongated + 9 T_charged_in_tRNA_Thr_ACU_elongated + 4 V_charged_in_tRNA_Val_GUA_elongated + 4 V_charged_in_tRNA_Val_GUC_elongated + 3 V_charged_in_tRNA_Val_GUG_elongated + 19 V_charged_in_tRNA_Val_GUU_elongated + W_charged_in_tRNA_Trp_UGG_elongated + 2 Y_charged_in_tRNA_Tyr_UAU_elongated + TU1G1R_2340_llmg_1926_initiated => 429 H2O + TU1G1R_2340_llmg_1926_elongated | cytosol | - | ribosome_70S_c | -
R_translation_termination_TU1G1R_2340_llmg_1926 | H2O + GTP C10H12N5O14P3 + TU1G1R_2340_llmg_1926_elongated => H+ + Phosphate + GDP C10H12N5O11P2 + llmg_1926_nascent | cytosol | - | RFRrf_UGA_Enzyme_c | -
R_Activate_D_charged_in_tRNA_Asp_GAU | H2O + GTP C10H12N5O14P3 + D_charged_in_tRNA_Asp_GAU => H+ + Phosphate + GDP C10H12N5O11P2 + D_charged_in_tRNA_Asp_GAU_activated | cytosol | - | EF_Tu_EF_Ts_Complex_Enzyme_c | -
R_Elongate_D_charged_in_tRNA_Asp_GAU | H2O + GTP C10H12N5O14P3 + D_charged_in_tRNA_Asp_GAU_activated => H+ + Phosphate + GDP C10H12N5O11P2 + D_charged_in_tRNA_Asp_GAU_elongated | cytosol | - | EF_G_Enzyme_c | -
R_translation_elongation_TU1G1R_2058_llmg_1705 | 3 A_charged_in_tRNA_Ala_GCA_elongated + A_charged_in_tRNA_Ala_GCG_elongated + 6 A_charged_in_tRNA_Ala_GCU_elongated + 3 D_charged_in_tRNA_Asp_GAU_elongated + 8 E_charged_in_tRNA_Glu_GAA_elongated + 4 E_charged_in_tRNA_Glu_GAG_elongated + 9 F_charged_in_tRNA_Phe_UUU_elongated + 4 G_charged_in_tRNA_Gly_GGA_elongated + G_charged_in_tRNA_Gly_GGG_elongated + 4 G_charged_in_tRNA_Gly_GGU_elongated + 4 H_charged_in_tRNA_His_CAU_elongated + I_charged_in_tRNA_Ile_AUA_elongated + 2 I_charged_in_tRNA_Ile_AUU_elongated + 7 K_charged_in_tRNA_Lys_AAA_elongated + 3 K_charged_in_tRNA_Lys_AAG_elongated + L_charged_in_tRNA_Leu_CUA_elongated + L_charged_in_tRNA_Leu_CUC_elongated + 3 L_charged_in_tRNA_Leu_CUU_elongated + 5 L_charged_in_tRNA_Leu_UUA_elongated + L_charged_in_tRNA_Leu_UUG_elongated + 2 charged_in_tRNA_Met_AUG_elongated + 6 N_charged_in_tRNA_Asn_AAU_elongated + 2 P_charged_in_tRNA_Pro_CCU_elongated + 4 Q_charged_in_tRNA_Gln_CAA_elongated + R_charged_in_tRNA_Arg_CGA_elongated + 2 R_charged_in_tRNA_Arg_CGC_elongated + 2 R_charged_in_tRNA_Arg_CGU_elongated + S_charged_in_tRNA_Ser_AGU_elongated + 2 S_charged_in_tRNA_Ser_UCA_elongated + S_charged_in_tRNA_Ser_UCC_elongated + S_charged_in_tRNA_Ser_UCG_elongated + 3 S_charged_in_tRNA_Ser_UCU_elongated + 5 T_charged_in_tRNA_Thr_ACA_elongated + T_charged_in_tRNA_Thr_ACC_elongated + T_charged_in_tRNA_Thr_ACU_elongated + V_charged_in_tRNA_Val_GUG_elongated + 8 V_charged_in_tRNA_Val_GUU_elongated + W_charged_in_tRNA_Trp_UGG_elongated + Y_charged_in_tRNA_Tyr_UAC_elongated + 2 Y_charged_in_tRNA_Tyr_UAU_elongated + TU1G1R_2058_llmg_1705_initiated => 118 H2O + TU1G1R_2058_llmg_1705_elongated | cytosol | - | ribosome_70S_c | -
R_translation_termination_TU1G1R_2058_llmg_1705 | H2O + GTP C10H12N5O14P3 + TU1G1R_2058_llmg_1705_elongated => H+ + Phosphate + GDP C10H12N5O11P2 + llmg_1705_nascent | cytosol | - | RFRrf_UAA_UAG_Enzyme_c | -
R_translation_elongation_TU1G1R_2160_llmg_1782 | 9 A_charged_in_tRNA_Ala_GCA_elongated + 3 A_charged_in_tRNA_Ala_GCC_elongated + 2 A_charged_in_tRNA_Ala_GCG_elongated + 6 A_charged_in_tRNA_Ala_GCU_elongated + 7 D_charged_in_tRNA_Asp_GAU_elongated + 15 E_charged_in_tRNA_Glu_GAA_elongated + E_charged_in_tRNA_Glu_GAG_elongated + F_charged_in_tRNA_Phe_UUC_elongated + 5 F_charged_in_tRNA_Phe_UUU_elongated + 3 G_charged_in_tRNA_Gly_GGA_elongated + G_charged_in_tRNA_Gly_GGC_elongated + 7 G_charged_in_tRNA_Gly_GGU_elongated + 3 I_charged_in_tRNA_Ile_AUC_elongated + 5 I_charged_in_tRNA_Ile_AUU_elongated + 10 K_charged_in_tRNA_Lys_AAA_elongated + K_charged_in_tRNA_Lys_AAG_elongated + 3 L_charged_in_tRNA_Leu_CUU_elongated + 3 L_charged_in_tRNA_Leu_UUA_elongated + 3 L_charged_in_tRNA_Leu_UUG_elongated + 5 charged_in_tRNA_Met_AUG_elongated + 2 N_charged_in_tRNA_Asn_AAC_elongated + 4 N_charged_in_tRNA_Asn_AAU_elongated + 3 P_charged_in_tRNA_Pro_CCA_elongated + P_charged_in_tRNA_Pro_CCC_elongated + 4 P_charged_in_tRNA_Pro_CCU_elongated + 7 Q_charged_in_tRNA_Gln_CAA_elongated + R_charged_in_tRNA_Arg_AGA_elongated + R_charged_in_tRNA_Arg_CGU_elongated + 3 S_charged_in_tRNA_Ser_AGU_elongated + 4 S_charged_in_tRNA_Ser_UCA_elongated + 5 S_charged_in_tRNA_Ser_UCU_elongated + 3 T_charged_in_tRNA_Thr_ACA_elongated + 2 T_charged_in_tRNA_Thr_ACG_elongated + 5 T_charged_in_tRNA_Thr_ACU_elongated + 4 V_charged_in_tRNA_Val_GUA_elongated + V_charged_in_tRNA_Val_GUC_elongated + V_charged_in_tRNA_Val_GUG_elongated + 8 V_charged_in_tRNA_Val_GUU_elongated + W_charged_in_tRNA_Trp_UGG_elongated + Y_charged_in_tRNA_Tyr_UAU_elongated + TU1G1R_2160_llmg_1782_initiated => 154 H2O + TU1G1R_2160_llmg_1782_elongated | cytosol | - | ribosome_70S_c | -
R_translation_termination_TU1G1R_2160_llmg_1782 | H2O + GTP C10H12N5O14P3 + TU1G1R_2160_llmg_1782_elongated => H+ + Phosphate + GDP C10H12N5O11P2 + llmg_1782_nascent | cytosol | - | RFRrf_UAA_UAG_Enzyme_c | -
R_translation_elongation_TU1G1R_2160_llmg_1784 | 11 A_charged_in_tRNA_Ala_GCA_elongated + 2 A_charged_in_tRNA_Ala_GCC_elongated + 4 A_charged_in_tRNA_Ala_GCG_elongated + 13 A_charged_in_tRNA_Ala_GCU_elongated + 9 D_charged_in_tRNA_Asp_GAU_elongated + 16 E_charged_in_tRNA_Glu_GAA_elongated + E_charged_in_tRNA_Glu_GAG_elongated + F_charged_in_tRNA_Phe_UUC_elongated + 8 F_charged_in_tRNA_Phe_UUU_elongated + 11 G_charged_in_tRNA_Gly_GGA_elongated + G_charged_in_tRNA_Gly_GGC_elongated + 3 G_charged_in_tRNA_Gly_GGG_elongated + 9 G_charged_in_tRNA_Gly_GGU_elongated + H_charged_in_tRNA_His_CAU_elongated + I_charged_in_tRNA_Ile_AUA_elongated + 4 I_charged_in_tRNA_Ile_AUC_elongated + 15 I_charged_in_tRNA_Ile_AUU_elongated + 17 K_charged_in_tRNA_Lys_AAA_elongated + 8 L_charged_in_tRNA_Leu_CUU_elongated + 4 L_charged_in_tRNA_Leu_UUA_elongated + 4 L_charged_in_tRNA_Leu_UUG_elongated + 11 charged_in_tRNA_Met_AUG_elongated + 3 N_charged_in_tRNA_Asn_AAC_elongated + 10 N_charged_in_tRNA_Asn_AAU_elongated + 3 P_charged_in_tRNA_Pro_CCA_elongated + P_charged_in_tRNA_Pro_CCU_elongated + 8 Q_charged_in_tRNA_Gln_CAA_elongated + 2 R_charged_in_tRNA_Arg_AGA_elongated + 2 R_charged_in_tRNA_Arg_CGA_elongated + 5 R_charged_in_tRNA_Arg_CGU_elongated + 15 S_charged_in_tRNA_Ser_UCA_elongated + 3 S_charged_in_tRNA_Ser_UCU_elongated + 5 T_charged_in_tRNA_Thr_ACA_elongated + T_charged_in_tRNA_Thr_ACC_elongated + 7 T_charged_in_tRNA_Thr_ACU_elongated + 3 V_charged_in_tRNA_Val_GUA_elongated + 2 V_charged_in_tRNA_Val_GUC_elongated + 3 V_charged_in_tRNA_Val_GUG_elongated + 13 V_charged_in_tRNA_Val_GUU_elongated + 2 Y_charged_in_tRNA_Tyr_UAU_elongated + TU1G1R_2160_llmg_1784_initiated => 242 H2O + TU1G1R_2160_llmg_1784_elongated | cytosol | - | ribosome_70S_c | -
R_translation_termination_TU1G1R_2160_llmg_1784 | H2O + GTP C10H12N5O14P3 + TU1G1R_2160_llmg_1784_elongated => H+ + Phosphate + GDP C10H12N5O11P2 + llmg_1784_nascent | cytosol | - | RFRrf_UAA_UAG_Enzyme_c | -
R_translation_elongation_TU1G1R_2342_llmg_1927 | 8 A_charged_in_tRNA_Ala_GCA_elongated + 4 A_charged_in_tRNA_Ala_GCC_elongated + 2 A_charged_in_tRNA_Ala_GCG_elongated + 15 A_charged_in_tRNA_Ala_GCU_elongated + 3 D_charged_in_tRNA_Asp_GAC_elongated + 18 D_charged_in_tRNA_Asp_GAU_elongated + 24 E_charged_in_tRNA_Glu_GAA_elongated + 10 E_charged_in_tRNA_Glu_GAG_elongated + 16 F_charged_in_tRNA_Phe_UUU_elongated + 9 G_charged_in_tRNA_Gly_GGA_elongated + 3 G_charged_in_tRNA_Gly_GGC_elongated + 3 G_charged_in_tRNA_Gly_GGG_elongated + 7 G_charged_in_tRNA_Gly_GGU_elongated + 2 H_charged_in_tRNA_His_CAC_elongated + 11 H_charged_in_tRNA_His_CAU_elongated + 4 I_charged_in_tRNA_Ile_AUA_elongated + 5 I_charged_in_tRNA_Ile_AUC_elongated + 28 I_charged_in_tRNA_Ile_AUU_elongated + 23 K_charged_in_tRNA_Lys_AAA_elongated + 7 K_charged_in_tRNA_Lys_AAG_elongated + 2 L_charged_in_tRNA_Leu_CUA_elongated + 3 L_charged_in_tRNA_Leu_CUC_elongated + 4 L_charged_in_tRNA_Leu_CUG_elongated + 8 L_charged_in_tRNA_Leu_CUU_elongated + 20 L_charged_in_tRNA_Leu_UUA_elongated + 5 L_charged_in_tRNA_Leu_UUG_elongated + 4 charged_in_tRNA_Met_AUG_elongated + N_charged_in_tRNA_Asn_AAC_elongated + 9 N_charged_in_tRNA_Asn_AAU_elongated + 3 P_charged_in_tRNA_Pro_CCA_elongated + P_charged_in_tRNA_Pro_CCC_elongated + 2 P_charged_in_tRNA_Pro_CCG_elongated + 2 P_charged_in_tRNA_Pro_CCU_elongated + 12 Q_charged_in_tRNA_Gln_CAA_elongated + Q_charged_in_tRNA_Gln_CAG_elongated + 4 R_charged_in_tRNA_Arg_AGA_elongated + 3 R_charged_in_tRNA_Arg_CGA_elongated + 5 R_charged_in_tRNA_Arg_CGU_elongated + S_charged_in_tRNA_Ser_AGC_elongated + 4 S_charged_in_tRNA_Ser_AGU_elongated + 4 S_charged_in_tRNA_Ser_UCA_elongated + S_charged_in_tRNA_Ser_UCC_elongated + 3 S_charged_in_tRNA_Ser_UCG_elongated + 8 S_charged_in_tRNA_Ser_UCU_elongated + 6 T_charged_in_tRNA_Thr_ACA_elongated + T_charged_in_tRNA_Thr_ACC_elongated + 3 T_charged_in_tRNA_Thr_ACG_elongated + 5 T_charged_in_tRNA_Thr_ACU_elongated + 3 V_charged_in_tRNA_Val_GUA_elongated + 5 V_charged_in_tRNA_Val_GUC_elongated + 3 V_charged_in_tRNA_Val_GUG_elongated + 9 V_charged_in_tRNA_Val_GUU_elongated + 2 W_charged_in_tRNA_Trp_UGG_elongated + 4 Y_charged_in_tRNA_Tyr_UAU_elongated + TU1G1R_2342_llmg_1927_initiated => 353 H2O + TU1G1R_2342_llmg_1927_elongated | cytosol | - | ribosome_70S_c | -
R_translation_termination_TU1G1R_2342_llmg_1927 | H2O + GTP C10H12N5O14P3 + TU1G1R_2342_llmg_1927_elongated => H+ + Phosphate + GDP C10H12N5O11P2 + llmg_1927_nascent | cytosol | - | RFRrf_UGA_Enzyme_c | -
R_translation_elongation_TU1G1R_2346_llmg_1934 | 9 A_charged_in_tRNA_Ala_GCA_elongated + 4 A_charged_in_tRNA_Ala_GCC_elongated + 3 A_charged_in_tRNA_Ala_GCG_elongated + 12 A_charged_in_tRNA_Ala_GCU_elongated + C_charged_in_tRNA_Cys_UGU_elongated + 7 D_charged_in_tRNA_Asp_GAC_elongated + 13 D_charged_in_tRNA_Asp_GAU_elongated + 32 E_charged_in_tRNA_Glu_GAA_elongated + 4 E_charged_in_tRNA_Glu_GAG_elongated + F_charged_in_tRNA_Phe_UUC_elongated + 9 F_charged_in_tRNA_Phe_UUU_elongated + 23 G_charged_in_tRNA_Gly_GGA_elongated + 6 G_charged_in_tRNA_Gly_GGC_elongated + G_charged_in_tRNA_Gly_GGG_elongated + 9 G_charged_in_tRNA_Gly_GGU_elongated + 3 H_charged_in_tRNA_His_CAC_elongated + 4 H_charged_in_tRNA_His_CAU_elongated + 9 I_charged_in_tRNA_Ile_AUC_elongated + 19 I_charged_in_tRNA_Ile_AUU_elongated + 24 K_charged_in_tRNA_Lys_AAA_elongated + 2 K_charged_in_tRNA_Lys_AAG_elongated + L_charged_in_tRNA_Leu_CUA_elongated + 3 L_charged_in_tRNA_Leu_CUC_elongated + 2 L_charged_in_tRNA_Leu_CUG_elongated + 8 L_charged_in_tRNA_Leu_CUU_elongated + 9 L_charged_in_tRNA_Leu_UUA_elongated + 3 L_charged_in_tRNA_Leu_UUG_elongated + 9 charged_in_tRNA_Met_AUG_elongated + 5 N_charged_in_tRNA_Asn_AAC_elongated + 9 N_charged_in_tRNA_Asn_AAU_elongated + 7 P_charged_in_tRNA_Pro_CCA_elongated + 2 P_charged_in_tRNA_Pro_CCG_elongated + 5 P_charged_in_tRNA_Pro_CCU_elongated + 11 Q_charged_in_tRNA_Gln_CAA_elongated + 2 Q_charged_in_tRNA_Gln_CAG_elongated + 4 R_charged_in_tRNA_Arg_AGA_elongated + R_charged_in_tRNA_Arg_CGA_elongated + 5 R_charged_in_tRNA_Arg_CGC_elongated + 2 R_charged_in_tRNA_Arg_CGG_elongated + 14 R_charged_in_tRNA_Arg_CGU_elongated + 3 S_charged_in_tRNA_Ser_AGC_elongated + 6 S_charged_in_tRNA_Ser_AGU_elongated + 5 S_charged_in_tRNA_Ser_UCA_elongated + 2 S_charged_in_tRNA_Ser_UCC_elongated + 10 S_charged_in_tRNA_Ser_UCU_elongated + 8 T_charged_in_tRNA_Thr_ACA_elongated + 4 T_charged_in_tRNA_Thr_ACC_elongated + 3 T_charged_in_tRNA_Thr_ACG_elongated + 5 T_charged_in_tRNA_Thr_ACU_elongated + 7 V_charged_in_tRNA_Val_GUA_elongated + 5 V_charged_in_tRNA_Val_GUC_elongated + 4 V_charged_in_tRNA_Val_GUG_elongated + 15 V_charged_in_tRNA_Val_GUU_elongated + 2 W_charged_in_tRNA_Trp_UGG_elongated + 7 Y_charged_in_tRNA_Tyr_UAC_elongated + 4 Y_charged_in_tRNA_Tyr_UAU_elongated + TU1G1R_2346_llmg_1934_initiated => 387 H2O + TU1G1R_2346_llmg_1934_elongated | cytosol | - | ribosome_70S_c | -
R_translation_termination_TU1G1R_2346_llmg_1934 | H2O + GTP C10H12N5O14P3 + TU1G1R_2346_llmg_1934_elongated => H+ + Phosphate + GDP C10H12N5O11P2 + llmg_1934_nascent | cytosol | - | RFRrf_UAA_UAG_Enzyme_c | -
R_translation_elongation_TU1G1R_2350_llmg_1938 | 2 A_charged_in_tRNA_Ala_GCA_elongated + 7 A_charged_in_tRNA_Ala_GCC_elongated + 5 A_charged_in_tRNA_Ala_GCG_elongated + 10 A_charged_in_tRNA_Ala_GCU_elongated + 4 C_charged_in_tRNA_Cys_UGU_elongated + 8 D_charged_in_tRNA_Asp_GAC_elongated + 13 D_charged_in_tRNA_Asp_GAU_elongated + 22 E_charged_in_tRNA_Glu_GAA_elongated + 6 E_charged_in_tRNA_Glu_GAG_elongated + F_charged_in_tRNA_Phe_UUC_elongated + 12 F_charged_in_tRNA_Phe_UUU_elongated + 9 G_charged_in_tRNA_Gly_GGA_elongated + 6 G_charged_in_tRNA_Gly_GGC_elongated + 8 G_charged_in_tRNA_Gly_GGG_elongated + 11 G_charged_in_tRNA_Gly_GGU_elongated + 2 H_charged_in_tRNA_His_CAC_elongated + 5 H_charged_in_tRNA_His_CAU_elongated + I_charged_in_tRNA_Ile_AUA_elongated + 6 I_charged_in_tRNA_Ile_AUC_elongated + 22 I_charged_in_tRNA_Ile_AUU_elongated + 31 K_charged_in_tRNA_Lys_AAA_elongated + 2 K_charged_in_tRNA_Lys_AAG_elongated + 3 L_charged_in_tRNA_Leu_CUA_elongated + 5 L_charged_in_tRNA_Leu_CUC_elongated + 8 L_charged_in_tRNA_Leu_CUG_elongated + 5 L_charged_in_tRNA_Leu_CUU_elongated + 7 L_charged_in_tRNA_Leu_UUA_elongated + 7 L_charged_in_tRNA_Leu_UUG_elongated + 8 charged_in_tRNA_Met_AUG_elongated + 2 N_charged_in_tRNA_Asn_AAC_elongated + 15 N_charged_in_tRNA_Asn_AAU_elongated + 5 P_charged_in_tRNA_Pro_CCA_elongated + P_charged_in_tRNA_Pro_CCC_elongated + 4 P_charged_in_tRNA_Pro_CCU_elongated + 8 Q_charged_in_tRNA_Gln_CAA_elongated + Q_charged_in_tRNA_Gln_CAG_elongated + R_charged_in_tRNA_Arg_AGA_elongated + 2 R_charged_in_tRNA_Arg_CGA_elongated + 2 R_charged_in_tRNA_Arg_CGG_elongated + 3 R_charged_in_tRNA_Arg_CGU_elongated + 4 S_charged_in_tRNA_Ser_AGU_elongated + 4 S_charged_in_tRNA_Ser_UCA_elongated + S_charged_in_tRNA_Ser_UCG_elongated + 5 S_charged_in_tRNA_Ser_UCU_elongated + 9 T_charged_in_tRNA_Thr_ACA_elongated + 2 T_charged_in_tRNA_Thr_ACC_elongated + 2 T_charged_in_tRNA_Thr_ACG_elongated + 7 T_charged_in_tRNA_Thr_ACU_elongated + 5 V_charged_in_tRNA_Val_GUA_elongated + 8 V_charged_in_tRNA_Val_GUC_elongated + 5 V_charged_in_tRNA_Val_GUG_elongated + 9 V_charged_in_tRNA_Val_GUU_elongated + 5 W_charged_in_tRNA_Trp_UGG_elongated + 9 Y_charged_in_tRNA_Tyr_UAU_elongated + TU1G1R_2350_llmg_1938_initiated => 355 H2O + TU1G1R_2350_llmg_1938_elongated | cytosol | - | ribosome_70S_c | -
R_translation_termination_TU1G1R_2350_llmg_1938 | H2O + GTP C10H12N5O14P3 + TU1G1R_2350_llmg_1938_elongated => H+ + Phosphate + GDP C10H12N5O11P2 + llmg_1938_nascent | cytosol | - | RFRrf_UAA_UAG_Enzyme_c | -
R_translation_elongation_TU1G1R_2350_llmg_1939 | 6 A_charged_in_tRNA_Ala_GCA_elongated + 4 A_charged_in_tRNA_Ala_GCC_elongated + 9 A_charged_in_tRNA_Ala_GCG_elongated + 11 A_charged_in_tRNA_Ala_GCU_elongated + 7 D_charged_in_tRNA_Asp_GAC_elongated + 8 D_charged_in_tRNA_Asp_GAU_elongated + 16 E_charged_in_tRNA_Glu_GAA_elongated + 4 E_charged_in_tRNA_Glu_GAG_elongated + F_charged_in_tRNA_Phe_UUC_elongated + 8 F_charged_in_tRNA_Phe_UUU_elongated + 13 G_charged_in_tRNA_Gly_GGA_elongated + 4 G_charged_in_tRNA_Gly_GGC_elongated + G_charged_in_tRNA_Gly_GGG_elongated + 5 G_charged_in_tRNA_Gly_GGU_elongated + 2 H_charged_in_tRNA_His_CAC_elongated + 3 H_charged_in_tRNA_His_CAU_elongated + 3 I_charged_in_tRNA_Ile_AUA_elongated + 4 I_charged_in_tRNA_Ile_AUC_elongated + 12 I_charged_in_tRNA_Ile_AUU_elongated + 22 K_charged_in_tRNA_Lys_AAA_elongated + 2 K_charged_in_tRNA_Lys_AAG_elongated + 2 L_charged_in_tRNA_Leu_CUA_elongated + 3 L_charged_in_tRNA_Leu_CUC_elongated + 4 L_charged_in_tRNA_Leu_CUG_elongated + 5 L_charged_in_tRNA_Leu_CUU_elongated + 17 L_charged_in_tRNA_Leu_UUA_elongated + 5 L_charged_in_tRNA_Leu_UUG_elongated + 8 charged_in_tRNA_Met_AUG_elongated + 2 N_charged_in_tRNA_Asn_AAC_elongated + 13 N_charged_in_tRNA_Asn_AAU_elongated + P_charged_in_tRNA_Pro_CCA_elongated + P_charged_in_tRNA_Pro_CCG_elongated + 7 P_charged_in_tRNA_Pro_CCU_elongated + 5 Q_charged_in_tRNA_Gln_CAA_elongated + 2 Q_charged_in_tRNA_Gln_CAG_elongated + 4 R_charged_in_tRNA_Arg_AGA_elongated + R_charged_in_tRNA_Arg_CGG_elongated + R_charged_in_tRNA_Arg_CGU_elongated + 4 S_charged_in_tRNA_Ser_AGC_elongated + S_charged_in_tRNA_Ser_AGU_elongated + 3 S_charged_in_tRNA_Ser_UCA_elongated + 8 S_charged_in_tRNA_Ser_UCU_elongated + 6 T_charged_in_tRNA_Thr_ACA_elongated + 2 T_charged_in_tRNA_Thr_ACG_elongated + 4 T_charged_in_tRNA_Thr_ACU_elongated + 5 V_charged_in_tRNA_Val_GUA_elongated + 2 V_charged_in_tRNA_Val_GUC_elongated + 7 V_charged_in_tRNA_Val_GUG_elongated + 6 V_charged_in_tRNA_Val_GUU_elongated + 3 W_charged_in_tRNA_Trp_UGG_elongated + Y_charged_in_tRNA_Tyr_UAC_elongated + 7 Y_charged_in_tRNA_Tyr_UAU_elongated + TU1G1R_2350_llmg_1939_initiated => 285 H2O + TU1G1R_2350_llmg_1939_elongated | cytosol | - | ribosome_70S_c | -
R_translation_termination_TU1G1R_2350_llmg_1939 | H2O + GTP C10H12N5O14P3 + TU1G1R_2350_llmg_1939_elongated => H+ + Phosphate + GDP C10H12N5O11P2 + llmg_1939_nascent | cytosol | - | RFRrf_UGA_Enzyme_c | -
R_translation_elongation_TU1G1R_2354_llmg_1942 | 19 A_charged_in_tRNA_Ala_GCA_elongated + 18 A_charged_in_tRNA_Ala_GCC_elongated + 3 A_charged_in_tRNA_Ala_GCG_elongated + 19 A_charged_in_tRNA_Ala_GCU_elongated + 12 D_charged_in_tRNA_Asp_GAC_elongated + 28 D_charged_in_tRNA_Asp_GAU_elongated + 22 E_charged_in_tRNA_Glu_GAA_elongated + E_charged_in_tRNA_Glu_GAG_elongated + 16 F_charged_in_tRNA_Phe_UUC_elongated + 22 F_charged_in_tRNA_Phe_UUU_elongated + 21 G_charged_in_tRNA_Gly_GGA_elongated + 4 G_charged_in_tRNA_Gly_GGC_elongated + 5 G_charged_in_tRNA_Gly_GGG_elongated + 25 G_charged_in_tRNA_Gly_GGU_elongated + H_charged_in_tRNA_His_CAC_elongated + 3 H_charged_in_tRNA_His_CAU_elongated + I_charged_in_tRNA_Ile_AUA_elongated + 31 I_charged_in_tRNA_Ile_AUC_elongated + 26 I_charged_in_tRNA_Ile_AUU_elongated + 51 K_charged_in_tRNA_Lys_AAA_elongated + 7 K_charged_in_tRNA_Lys_AAG_elongated + 7 L_charged_in_tRNA_Leu_CUA_elongated + 11 L_charged_in_tRNA_Leu_CUC_elongated + 3 L_charged_in_tRNA_Leu_CUG_elongated + 18 L_charged_in_tRNA_Leu_CUU_elongated + 15 L_charged_in_tRNA_Leu_UUA_elongated + 8 L_charged_in_tRNA_Leu_UUG_elongated + 21 charged_in_tRNA_Met_AUG_elongated + 17 N_charged_in_tRNA_Asn_AAC_elongated + 22 N_charged_in_tRNA_Asn_AAU_elongated + 7 P_charged_in_tRNA_Pro_CCA_elongated + 2 P_charged_in_tRNA_Pro_CCG_elongated + 12 P_charged_in_tRNA_Pro_CCU_elongated + 31 Q_charged_in_tRNA_Gln_CAA_elongated + Q_charged_in_tRNA_Gln_CAG_elongated + R_charged_in_tRNA_Arg_AGA_elongated + R_charged_in_tRNA_Arg_CGA_elongated + 2 R_charged_in_tRNA_Arg_CGC_elongated + 11 R_charged_in_tRNA_Arg_CGU_elongated + 6 S_charged_in_tRNA_Ser_AGC_elongated + 5 S_charged_in_tRNA_Ser_AGU_elongated + 18 S_charged_in_tRNA_Ser_UCA_elongated + S_charged_in_tRNA_Ser_UCG_elongated + 23 S_charged_in_tRNA_Ser_UCU_elongated + 19 T_charged_in_tRNA_Thr_ACA_elongated + 10 T_charged_in_tRNA_Thr_ACC_elongated + 3 T_charged_in_tRNA_Thr_ACG_elongated + 20 T_charged_in_tRNA_Thr_ACU_elongated + 9 V_charged_in_tRNA_Val_GUA_elongated + 6 V_charged_in_tRNA_Val_GUC_elongated + 5 V_charged_in_tRNA_Val_GUG_elongated + 26 V_charged_in_tRNA_Val_GUU_elongated + 7 W_charged_in_tRNA_Trp_UGG_elongated + 8 Y_charged_in_tRNA_Tyr_UAC_elongated + 22 Y_charged_in_tRNA_Tyr_UAU_elongated + TU1G1R_2354_llmg_1942_initiated => 713 H2O + TU1G1R_2354_llmg_1942_elongated | cytosol | - | ribosome_70S_c | -
R_translation_termination_TU1G1R_2354_llmg_1942 | H2O + GTP C10H12N5O14P3 + TU1G1R_2354_llmg_1942_elongated => H+ + Phosphate + GDP C10H12N5O11P2 + llmg_1942_nascent | cytosol | - | RFRrf_UAA_UAG_Enzyme_c | -
R_translation_elongation_TU1G1R_2354_llmg_1943 | 2 A_charged_in_tRNA_Ala_GCA_elongated + 5 A_charged_in_tRNA_Ala_GCC_elongated + 4 A_charged_in_tRNA_Ala_GCG_elongated + 5 A_charged_in_tRNA_Ala_GCU_elongated + C_charged_in_tRNA_Cys_UGU_elongated + 5 D_charged_in_tRNA_Asp_GAC_elongated + 12 D_charged_in_tRNA_Asp_GAU_elongated + 14 E_charged_in_tRNA_Glu_GAA_elongated + 2 E_charged_in_tRNA_Glu_GAG_elongated + 2 F_charged_in_tRNA_Phe_UUC_elongated + 10 F_charged_in_tRNA_Phe_UUU_elongated + 11 G_charged_in_tRNA_Gly_GGA_elongated + 2 G_charged_in_tRNA_Gly_GGC_elongated + G_charged_in_tRNA_Gly_GGG_elongated + 6 G_charged_in_tRNA_Gly_GGU_elongated + 2 H_charged_in_tRNA_His_CAC_elongated + 2 H_charged_in_tRNA_His_CAU_elongated + 4 I_charged_in_tRNA_Ile_AUC_elongated + 10 I_charged_in_tRNA_Ile_AUU_elongated + 18 K_charged_in_tRNA_Lys_AAA_elongated + 2 L_charged_in_tRNA_Leu_CUA_elongated + 6 L_charged_in_tRNA_Leu_CUC_elongated + L_charged_in_tRNA_Leu_CUG_elongated + 9 L_charged_in_tRNA_Leu_CUU_elongated + 5 L_charged_in_tRNA_Leu_UUA_elongated + 4 L_charged_in_tRNA_Leu_UUG_elongated + 12 charged_in_tRNA_Met_AUG_elongated + 2 N_charged_in_tRNA_Asn_AAC_elongated + 14 N_charged_in_tRNA_Asn_AAU_elongated + 5 P_charged_in_tRNA_Pro_CCA_elongated + P_charged_in_tRNA_Pro_CCC_elongated + 4 P_charged_in_tRNA_Pro_CCU_elongated + 8 Q_charged_in_tRNA_Gln_CAA_elongated + Q_charged_in_tRNA_Gln_CAG_elongated + R_charged_in_tRNA_Arg_AGA_elongated + R_charged_in_tRNA_Arg_CGC_elongated + 5 R_charged_in_tRNA_Arg_CGU_elongated + 3 S_charged_in_tRNA_Ser_UCA_elongated + S_charged_in_tRNA_Ser_UCG_elongated + 5 S_charged_in_tRNA_Ser_UCU_elongated + 5 T_charged_in_tRNA_Thr_ACA_elongated + 2 T_charged_in_tRNA_Thr_ACC_elongated + 10 T_charged_in_tRNA_Thr_ACU_elongated + 3 V_charged_in_tRNA_Val_GUA_elongated + 6 V_charged_in_tRNA_Val_GUC_elongated + V_charged_in_tRNA_Val_GUG_elongated + 10 V_charged_in_tRNA_Val_GUU_elongated + Y_charged_in_tRNA_Tyr_UAU_elongated + TU1G1R_2354_llmg_1943_initiated => 246 H2O + TU1G1R_2354_llmg_1943_elongated | cytosol | - | ribosome_70S_c | -
R_translation_termination_TU1G1R_2354_llmg_1943 | H2O + GTP C10H12N5O14P3 + TU1G1R_2354_llmg_1943_elongated => H+ + Phosphate + GDP C10H12N5O11P2 + llmg_1943_nascent | cytosol | - | RFRrf_UAA_UAG_Enzyme_c | -
R_translation_elongation_TU1G1R_2362_llmg_1945 | 5 A_charged_in_tRNA_Ala_GCA_elongated + 2 A_charged_in_tRNA_Ala_GCC_elongated + 7 A_charged_in_tRNA_Ala_GCU_elongated + 10 D_charged_in_tRNA_Asp_GAU_elongated + 11 E_charged_in_tRNA_Glu_GAA_elongated + 2 E_charged_in_tRNA_Glu_GAG_elongated + 2 G_charged_in_tRNA_Gly_GGA_elongated + 4 G_charged_in_tRNA_Gly_GGU_elongated + 2 H_charged_in_tRNA_His_CAC_elongated + 3 H_charged_in_tRNA_His_CAU_elongated + I_charged_in_tRNA_Ile_AUA_elongated + 2 I_charged_in_tRNA_Ile_AUC_elongated + 12 I_charged_in_tRNA_Ile_AUU_elongated + 8 K_charged_in_tRNA_Lys_AAA_elongated + 2 L_charged_in_tRNA_Leu_CUC_elongated + 4 L_charged_in_tRNA_Leu_CUU_elongated + L_charged_in_tRNA_Leu_UUA_elongated + 2 L_charged_in_tRNA_Leu_UUG_elongated + 2 charged_in_tRNA_Met_AUG_elongated + 4 N_charged_in_tRNA_Asn_AAC_elongated + 5 N_charged_in_tRNA_Asn_AAU_elongated + 2 P_charged_in_tRNA_Pro_CCA_elongated + P_charged_in_tRNA_Pro_CCU_elongated + Q_charged_in_tRNA_Gln_CAA_elongated + R_charged_in_tRNA_Arg_CGA_elongated + 2 R_charged_in_tRNA_Arg_CGC_elongated + R_charged_in_tRNA_Arg_CGG_elongated + 6 R_charged_in_tRNA_Arg_CGU_elongated + 2 S_charged_in_tRNA_Ser_AGU_elongated + S_charged_in_tRNA_Ser_UCA_elongated + 2 S_charged_in_tRNA_Ser_UCG_elongated + 4 S_charged_in_tRNA_Ser_UCU_elongated + 5 T_charged_in_tRNA_Thr_ACA_elongated + T_charged_in_tRNA_Thr_ACC_elongated + 3 T_charged_in_tRNA_Thr_ACU_elongated + 3 V_charged_in_tRNA_Val_GUA_elongated + V_charged_in_tRNA_Val_GUC_elongated + 2 V_charged_in_tRNA_Val_GUG_elongated + 8 V_charged_in_tRNA_Val_GUU_elongated + Y_charged_in_tRNA_Tyr_UAC_elongated + 2 Y_charged_in_tRNA_Tyr_UAU_elongated + TU1G1R_2362_llmg_1945_initiated => 140 H2O + TU1G1R_2362_llmg_1945_elongated | cytosol | - | ribosome_70S_c | -
R_translation_termination_TU1G1R_2362_llmg_1945 | H2O + GTP C10H12N5O14P3 + TU1G1R_2362_llmg_1945_elongated => H+ + Phosphate + GDP C10H12N5O11P2 + llmg_1945_nascent | cytosol | - | RFRrf_UAA_UAG_Enzyme_c | -
R_translation_elongation_TU1G1R_2362_llmg_1946 | 10 A_charged_in_tRNA_Ala_GCA_elongated + 13 A_charged_in_tRNA_Ala_GCC_elongated + 5 A_charged_in_tRNA_Ala_GCG_elongated + 10 A_charged_in_tRNA_Ala_GCU_elongated + 13 D_charged_in_tRNA_Asp_GAC_elongated + 17 D_charged_in_tRNA_Asp_GAU_elongated + 37 E_charged_in_tRNA_Glu_GAA_elongated + E_charged_in_tRNA_Glu_GAG_elongated + 12 F_charged_in_tRNA_Phe_UUC_elongated + 6 F_charged_in_tRNA_Phe_UUU_elongated + 9 G_charged_in_tRNA_Gly_GGA_elongated + G_charged_in_tRNA_Gly_GGC_elongated + 4 G_charged_in_tRNA_Gly_GGG_elongated + 33 G_charged_in_tRNA_Gly_GGU_elongated + 6 H_charged_in_tRNA_His_CAC_elongated + H_charged_in_tRNA_His_CAU_elongated + 11 I_charged_in_tRNA_Ile_AUC_elongated + 19 I_charged_in_tRNA_Ile_AUU_elongated + 19 K_charged_in_tRNA_Lys_AAA_elongated + 4 K_charged_in_tRNA_Lys_AAG_elongated + 2 L_charged_in_tRNA_Leu_CUC_elongated + L_charged_in_tRNA_Leu_CUG_elongated + 21 L_charged_in_tRNA_Leu_CUU_elongated + 4 L_charged_in_tRNA_Leu_UUA_elongated + 13 L_charged_in_tRNA_Leu_UUG_elongated + 11 charged_in_tRNA_Met_AUG_elongated + 4 N_charged_in_tRNA_Asn_AAC_elongated + 8 N_charged_in_tRNA_Asn_AAU_elongated + 9 P_charged_in_tRNA_Pro_CCA_elongated + P_charged_in_tRNA_Pro_CCC_elongated + 11 P_charged_in_tRNA_Pro_CCU_elongated + 17 Q_charged_in_tRNA_Gln_CAA_elongated + 2 Q_charged_in_tRNA_Gln_CAG_elongated + R_charged_in_tRNA_Arg_CGC_elongated + 20 R_charged_in_tRNA_Arg_CGU_elongated + S_charged_in_tRNA_Ser_AGC_elongated + S_charged_in_tRNA_Ser_AGU_elongated + 10 S_charged_in_tRNA_Ser_UCA_elongated + 10 S_charged_in_tRNA_Ser_UCU_elongated + 12 T_charged_in_tRNA_Thr_ACA_elongated + T_charged_in_tRNA_Thr_ACC_elongated + T_charged_in_tRNA_Thr_ACG_elongated + 17 T_charged_in_tRNA_Thr_ACU_elongated + 6 V_charged_in_tRNA_Val_GUA_elongated + 13 V_charged_in_tRNA_Val_GUC_elongated + V_charged_in_tRNA_Val_GUG_elongated + 25 V_charged_in_tRNA_Val_GUU_elongated + W_charged_in_tRNA_Trp_UGG_elongated + 4 Y_charged_in_tRNA_Tyr_UAC_elongated + 9 Y_charged_in_tRNA_Tyr_UAU_elongated + TU1G1R_2362_llmg_1946_initiated => 468 H2O + TU1G1R_2362_llmg_1946_elongated | cytosol | - | ribosome_70S_c | -
R_translation_termination_TU1G1R_2362_llmg_1946 | H2O + GTP C10H12N5O14P3 + TU1G1R_2362_llmg_1946_elongated => H+ + Phosphate + GDP C10H12N5O11P2 + llmg_1946_nascent | cytosol | - | RFRrf_UAA_UAG_Enzyme_c | -
R_translation_elongation_TU1G1R_2362_llmg_1947 | 11 A_charged_in_tRNA_Ala_GCA_elongated + 5 A_charged_in_tRNA_Ala_GCC_elongated + 4 A_charged_in_tRNA_Ala_GCG_elongated + 11 A_charged_in_tRNA_Ala_GCU_elongated + C_charged_in_tRNA_Cys_UGU_elongated + 3 D_charged_in_tRNA_Asp_GAC_elongated + 9 D_charged_in_tRNA_Asp_GAU_elongated + 21 E_charged_in_tRNA_Glu_GAA_elongated + 5 E_charged_in_tRNA_Glu_GAG_elongated + 2 F_charged_in_tRNA_Phe_UUC_elongated + 5 F_charged_in_tRNA_Phe_UUU_elongated + 3 G_charged_in_tRNA_Gly_GGA_elongated + 3 G_charged_in_tRNA_Gly_GGC_elongated + G_charged_in_tRNA_Gly_GGG_elongated + 6 G_charged_in_tRNA_Gly_GGU_elongated + 3 H_charged_in_tRNA_His_CAC_elongated + 3 H_charged_in_tRNA_His_CAU_elongated + 4 I_charged_in_tRNA_Ile_AUA_elongated + 3 I_charged_in_tRNA_Ile_AUC_elongated + 13 I_charged_in_tRNA_Ile_AUU_elongated + 17 K_charged_in_tRNA_Lys_AAA_elongated + 4 K_charged_in_tRNA_Lys_AAG_elongated + L_charged_in_tRNA_Leu_CUA_elongated + 2 L_charged_in_tRNA_Leu_CUC_elongated + 8 L_charged_in_tRNA_Leu_CUU_elongated + 5 L_charged_in_tRNA_Leu_UUA_elongated + 4 L_charged_in_tRNA_Leu_UUG_elongated + 9 charged_in_tRNA_Met_AUG_elongated + 5 N_charged_in_tRNA_Asn_AAC_elongated + 9 N_charged_in_tRNA_Asn_AAU_elongated + P_charged_in_tRNA_Pro_CCA_elongated + 4 P_charged_in_tRNA_Pro_CCG_elongated + P_charged_in_tRNA_Pro_CCU_elongated + 9 Q_charged_in_tRNA_Gln_CAA_elongated + 2 Q_charged_in_tRNA_Gln_CAG_elongated + 2 R_charged_in_tRNA_Arg_CGC_elongated + 2 R_charged_in_tRNA_Arg_CGG_elongated + 9 R_charged_in_tRNA_Arg_CGU_elongated + S_charged_in_tRNA_Ser_AGC_elongated + 6 S_charged_in_tRNA_Ser_AGU_elongated + 10 S_charged_in_tRNA_Ser_UCA_elongated + 7 S_charged_in_tRNA_Ser_UCU_elongated + 11 T_charged_in_tRNA_Thr_ACA_elongated + 3 T_charged_in_tRNA_Thr_ACC_elongated + 4 T_charged_in_tRNA_Thr_ACG_elongated + 5 T_charged_in_tRNA_Thr_ACU_elongated + 4 V_charged_in_tRNA_Val_GUA_elongated + 3 V_charged_in_tRNA_Val_GUC_elongated + V_charged_in_tRNA_Val_GUG_elongated + 12 V_charged_in_tRNA_Val_GUU_elongated + Y_charged_in_tRNA_Tyr_UAC_elongated + 10 Y_charged_in_tRNA_Tyr_UAU_elongated + TU1G1R_2362_llmg_1947_initiated => 288 H2O + TU1G1R_2362_llmg_1947_elongated | cytosol | - | ribosome_70S_c | -
R_translation_termination_TU1G1R_2362_llmg_1947 | H2O + GTP C10H12N5O14P3 + TU1G1R_2362_llmg_1947_elongated => H+ + Phosphate + GDP C10H12N5O11P2 + llmg_1947_nascent | cytosol | - | RFRrf_UAA_UAG_Enzyme_c | -